A KEGG organism pathway
Organism: Prochlorococcus marinus MIT 9515 (Prokaryotes > Bacteria > Cyanobacteriota > Prochlorococcus)
Genes are placed on KEGG's reference pathway by orthology. The organism may not use every step.

## Reactions
L-Glutamate => L-Glutamyl 5-phosphate. ATP + L-Glutamate <=> ADP + L-Glutamyl 5-phosphate (R00239, EC 2.7.2.11). Catalysed by glutamate 5-kinase: proB (P9515_07931).
L-Glutamyl 5-phosphate => L-Glutamate 5-semialdehyde. L-Glutamate 5-semialdehyde + Orthophosphate + NADP+ <=> L-Glutamyl 5-phosphate + NADPH + H+ (R03313, EC 1.2.1.41). Catalysed by glutamate-5-semialdehyde dehydrogenase: proA (P9515_06551).

This pathway is Carbapenem biosynthesis - Prochlorococcus marinus MIT 9515.
KEGG pathway pmc00332
Class: Metabolism > Biosynthesis of other secondary metabolites
